Reactions with no subsystem in an organism or community that the file does not name (part 1 of 2)
Subsystem of GFM_TBhypometabat3765_SEED_model (celawson87/reverseEcology), a genome-scale metabolic model of an organism or community that the file does not name. It holds 193 reactions and 161 genes.

1. aminopeptidase (rxn12636_c0)
   H+ + H2O + met-L-ala-L ⇌ L-Methionine + L-Alanine  (cytosol_0)
   Genes: kb|g.250091.CDS.174

2. aminopeptidase (rxn12644_c0)
   H2O + ala-L-Thr-L ⇌ L-Threonine + L-Alanine  (cytosol_0)
   Genes: kb|g.250091.CDS.174

3. aminopeptidase (rxn12640_c0)
   H2O + ala-L-glu-L ⇌ L-Glutamate + L-Alanine  (cytosol_0)
   Genes: kb|g.250091.CDS.174

4. aminopeptidase (rxn12634_c0)
   H2O + gly-glu-L ⇌ L-Glutamate + Glycine  (cytosol_0)
   Genes: kb|g.250091.CDS.174

5. GramNegativeBiomass auto biomass (biomass0)
   0.010648 Dianteisoheptadecanoylphosphatidylglycerol + 0.00309647 FAD + 0.00309647 2-Demethylmenaquinone 8 + 0.241799 L-Isoleucine + 0.50987 Glycine + 0.010648 Diisoheptadecanoylphosphatidylethanolamine + 0.00309647 NADP + 0.427934 L-Alanine + Protein biosynthesis + 0.0761465 L-Cysteine + 0.010648 Diisoheptadecanoylphosphatidylglycerol + 0.00309647 Zn2+ + 0.0250106 core oligosaccharide lipid A + 35.5403 H2O + 0.127801 L-Methionine + 0.154519 L-Phenylalanine + 0.0160207 dGTP + 0.0250106 Peptidoglycan polymer (n subunits) + 0.120677 L-Tyrosine + 0.00309647 CoA + 0.010648 Dianteisoheptadecanoylphosphatidylethanolamine + 0.00309647 Siroheme + 0.135407 GTP + 0.00309647 Cl- + 0.00309647 5-Methyltetrahydrofolate + 0.184355 L-Proline + 0.0908319 UTP + 0.00309647 Tetrahydrofolate + 0.00309647 Cu2+ + 0.352233 L-Valine + 0.010648 Stearoylcardiolipin (B. subtilis) + 0.00309647 10-Formyltetrahydrofolate + 0.375389 L-Leucine + 0.00309647 Spermidine + 0.00309647 Mn2+ + 0.00309647 Mg + 0.200831 L-Aspartate + 0.211073 L-Threonine + 0.285438 L-Lysine + 0.00309647 Putrescine + 0.00309647 Sulfate + 0.010648 Phosphatidylglycerol dioctadecanoyl + 0.010648 Isoheptadecanoylcardiolipin (B. subtilis) + 0.0792636 L-Histidine + 0.0472019 L-Tryptophan + RNA transcription + 0.00309647 TPP + 0.200831 L-Asparagine + 0.0250106 Bactoprenyl diphosphate + 0.179456 L-Serine + 0.219088 L-Glutamine + DNA replication + 0.00309647 Riboflavin + 0.00309647 Ca2+ + 0.0160207 dCTP + 0.00309647 Fe2+ + 0.010648 Anteisoheptadecanoylcardiolipin (B. subtilis) + 0.00309647 GSH + 0.00309647 Pyridoxal phosphate + 0.00309647 NAD + 0.00309647 Calomide + 0.00309647 Menaquinone 8 + 0.0160207 TTP + 0.00309647 Co2+ + 0.00309647 K+ + 0.0160207 dATP + 0.00309647 Ubiquinone-8 + 40.1102 ATP + 0.00309647 fe3 + 0.00309647 ACP + 0.00309647 S-Adenosyl-L-methionine + 0.0841036 CTP + 0.010648 phosphatidylethanolamine dioctadecanoyl + 0.246697 L-Arginine + 0.00309647 Heme + 0.219088 L-Glutamate → 40 ADP + 0.0250106 Peptidoglycan polymer (n-1 subunits) + 0.00309647 Dimethylbenzimidazole + 40 H+ + 0.00309647 Cobinamide + 0.00309647 apo-ACP + Biomass + 0.484601 PPi + 39.9969 Phosphate  (cytosol_0)

6. aminopeptidase (rxn12637_c0), EC 3.4.13.18
   gly-asp-L + H2O ⇌ L-Aspartate + Glycine  (cytosol_0)
   Genes: kb|g.250091.CDS.174

7. Gly-Cys aminopeptidase (rxn12844_c0), EC 3.4.11.2
   Gly-Cys + H2O ⇌ L-Cysteine + Glycine  (cytosol_0)
   Genes: kb|g.250091.CDS.174

8. aminopeptidase (rxn12645_c0)
   gly-asn-L + H2O ⇌ L-Asparagine + Glycine  (cytosol_0)
   Genes: kb|g.250091.CDS.174

9. Gly-Leu aminopeptidase (rxn12845_c0), EC 3.4.11.2
   Gly-Leu + H2O ⇌ L-Leucine + Glycine  (cytosol_0)
   Genes: kb|g.250091.CDS.174

10. aminopeptidase (rxn12641_c0), EC 3.4.13.18
   H2O + L-alanylglycine ⇌ L-Alanine + Glycine  (cytosol_0)
   Genes: kb|g.250091.CDS.174

11. aminopeptidase (rxn12646_c0), EC 3.4.13.18
   H2O + Gly-Gln ⇌ L-Glutamine + Glycine  (cytosol_0)
   Genes: kb|g.250091.CDS.174

12. Gly-Phe aminopeptidase (rxn12846_c0), EC 3.4.11.2
   Gly-Phe + H2O ⇌ L-Phenylalanine + Glycine  (cytosol_0)
   Genes: kb|g.250091.CDS.174

13. Gly-Try aminopeptidase (rxn12847_c0), EC 3.4.11.2
   H2O + Gly-Tyr ⇌ L-Tyrosine + Glycine  (cytosol_0)
   Genes: kb|g.250091.CDS.174

14. aminopeptidase (rxn12635_c0), EC 3.4.13.18
   Gly-Met + H2O ⇌ L-Methionine + Glycine  (cytosol_0)
   Genes: kb|g.250091.CDS.174

15. thiazole phosphate synthesis (rxn09310_c0)
   ATP + 1-deoxy-D-xylulose5-phosphate + L-Tyrosine + L-Cysteine → 4-Hydroxy-benzylalcohol + AMP + 4-Methyl-5--2-phosphoethyl-thiazole + L-Alanine + H2O + CO2 + PPi  (cytosol_0)
   Genes: kb|g.250091.CDS.1133 and kb|g.250091.CDS.537 and (kb|g.250091.CDS.1091 or kb|g.250091.CDS.613) and unknown genes

16. aminopeptidase (rxn12633_c0), EC 3.4.13.18
   H2O + ala-L-asp-L ⇌ L-Aspartate + L-Alanine  (cytosol_0)
   Genes: kb|g.250091.CDS.174

17. aminopeptidase (rxn12642_c0), EC 3.4.13.18
   H2O + Ala-His ⇌ L-Histidine + L-Alanine  (cytosol_0)
   Genes: kb|g.250091.CDS.174

18. aminopeptidase (rxn12639_c0), EC 3.4.13.18
   H2O + Ala-Gln ⇌ L-Glutamine + L-Alanine  (cytosol_0)
   Genes: kb|g.250091.CDS.174

19. Lactose galactohydrolase (rxn00816_c0), EC 3.2.1.108
   H2O + LACT ⇌ D-Glucose + Galactose  (cytosol_0)
   Genes: kb|g.250091.CDS.132 or kb|g.250091.CDS.1239

20. FMNH2-dependent monooxygenase (sulfoacetate) (rxn08471_c0)
   Sulfoacetate + FMNH2 + O2 → H2O + Glyoxalate + Sulfite + FMN  (cytosol_0)
   Genes: kb|g.250091.CDS.1171

21. aldehyde dehydrogenase (glyoxylate, NAD) (rxn05734_c0)
   H2O + Glyoxalate + NAD ⇌ 2 H+ + Oxalate + NADH  (cytosol_0)
   Genes: kb|g.250091.CDS.1331 or kb|g.250091.CDS.489 or kb|g.250091.CDS.766 or kb|g.250091.CDS.1172

22. 2-Methylpropanoyl-CoA:oxygen 2,3-oxidoreductase (rxn01923_c0), EC 1.3.99.2
   2 Isobutyryl-CoA + O2 → 2 Methacrylyl-CoA + 2 H2O  (cytosol_0)
   Genes: kb|g.250091.CDS.1162 or kb|g.250091.CDS.467 or kb|g.250091.CDS.40 or kb|g.250091.CDS.1263 or kb|g.250091.CDS.1262 or kb|g.250091.CDS.952 or kb|g.250091.CDS.1304 or kb|g.250091.CDS.947 or kb|g.250091.CDS.1170 or kb|g.250091.CDS.907 or kb|g.250091.CDS.706 or kb|g.250091.CDS.1169 or kb|g.250091.CDS.808 or kb|g.250091.CDS.499 or kb|g.250091.CDS.1266 or kb|g.250091.CDS.1337 or kb|g.250091.CDS.1046 or kb|g.250091.CDS.513

23. 10-methyl-trans-undec-2-enoyl-ACP:NAD+ oxidoreductase (A-specific) (rxn05448_c0), EC 1.3.1.0
   H+ + NADH + 10-methyl-trans-undec-2-enoyl-ACP → NAD + 10-methyl-undecanoyl-ACP  (cytosol_0)
   Genes: kb|g.250091.CDS.17

24. 10-methyl-undecanoyl-ACP:malonyl-[acyl-carrier-protein] C-acyltransferase (decarboxylating) (rxn05425_c0), EC 2.3.1.0
   H+ + Malonyl-acyl-carrierprotein- + 10-methyl-undecanoyl-ACP → 12-methyl-3-oxo-tridecanoyl-ACP + ACP + CO2  (cytosol_0)
   Genes: unknown gene and kb|g.250091.CDS.263

25. 2-methylpropionyl-CoA:[acyl-carrier-protein] transferase (rxn05408_c0), EC 2.3.1.0
   ACP + Isobutyryl-CoA ⇌ CoA + isobutyryl-ACP  (cytosol_0)
   Genes: kb|g.250091.CDS.266

26. 2-methylpropionyl-ACP:malonyl-[acyl-carrier-protein] C-acyltransferase (decarboxylating) (rxn05409_c0), EC 2.3.1.0
   H+ + Malonyl-acyl-carrierprotein- + isobutyryl-ACP → ACP + CO2 + 4-methyl-3-oxo-pentanoyl-ACP  (cytosol_0)
   Genes: unknown gene and kb|g.250091.CDS.263

27. 13-methyl-tetra-decanoyl-ACP:[acyl-carrier-protein] transferase (rxn05453_c0), EC 2.3.1.0
   13-methyl-tetra-decanoyl-ACP + CoA ⇌ ACP + fa3coa  (cytosol_0)
   Genes: kb|g.250091.CDS.266

28. isopentadecanoyl-1-acylglycerol-3-phosphate O-acyltransferase (rxn10217_c0), EC 2.3.1.51
   1-isopentadecanoyl-sn-glycerol 3-phosphate + fa3coa → 1,2-diisopentadecanoyl-sn-glycerol 3-phosphate + CoA  (cytosol_0)
   Genes: kb|g.250091.CDS.32

29. isopentadecanoyl-phosphatidate cytidylyltransferase (rxn10223_c0), EC 2.7.7.41
   1,2-diisopentadecanoyl-sn-glycerol 3-phosphate + CTP ⇌ PPi + CDP-1,2-diisopentadecanoylglycerol  (cytosol_0)
   Genes: kb|g.250091.CDS.91

30. isopentadecanoyl-CDPdiacylglycerol:sn-glycerol-3-phosphate 3-phosphatidyltransferase (rxn10262_c0), EC 2.7.8.5
   Glycerol-3-phosphate + CDP-1,2-diisopentadecanoylglycerol ⇌ Diisopentadecanoylphosphatidylglycerophosphate + CMP  (cytosol_0)
   Genes: kb|g.250091.CDS.12 or kb|g.250091.CDS.528

31. 14-methyl-hexa-decanoyl-ACP:[acyl-carrier-protein] transferase (rxn05452_c0), EC 2.3.1.0
   14-methyl-hexa-decanoyl-ACP + CoA ⇌ fa12coa + ACP  (cytosol_0)
   Genes: kb|g.250091.CDS.266

32. anteisoheptadecanoyl-1-acylglycerol-3-phosphate O-acyltransferase (rxn10215_c0), EC 2.3.1.51
   1-anteisoheptadecanoyl-sn-glycerol 3-phosphate + fa12coa → 1,2-dianteisoheptadecanoyl-sn-glycerol 3-phosphate + CoA  (cytosol_0)
   Genes: kb|g.250091.CDS.32

33. anteisoheptadecanoyl-phosphatidate cytidylyltransferase (rxn10221_c0), EC 2.7.7.41
   1,2-dianteisoheptadecanoyl-sn-glycerol 3-phosphate + CTP ⇌ CDP-1,2-dianteisoheptadecanoylglycerol + PPi  (cytosol_0)
   Genes: kb|g.250091.CDS.91

34. anteisoheptadecanoyl-CDPdiacylglycerol:sn-glycerol-3-phosphate 3-phosphatidyltransferase (rxn10260_c0), EC 2.7.8.5
   CDP-1,2-dianteisoheptadecanoylglycerol + Glycerol-3-phosphate ⇌ Dianteisoheptadecanoylphosphatidylglycerophosphate + CMP  (cytosol_0)
   Genes: kb|g.250091.CDS.12 or kb|g.250091.CDS.528

35. stearyl-ACP:[acyl-carrier-protein] transferase (rxn05459_c0), EC 2.3.1.3
   Octodecanoyl-ACP + CoA ⇌ ACP + strcoa  (cytosol_0)
   Genes: kb|g.250091.CDS.266

36. stearoyl-1-acylglycerol-3-phosphate O-acyltransferase (rxn10213_c0), EC 2.3.1.51
   1-octadecanoyl-sn-glycerol 3-phosphate + strcoa → 1,2-dioctadecanoyl-sn-glycerol 3-phosphate + CoA  (cytosol_0)
   Genes: kb|g.250091.CDS.32

37. CDP-diacylglycerol synthetase (n-C18:0) (rxn08311_c0), EC 2.7.7.41
   1,2-dioctadecanoyl-sn-glycerol 3-phosphate + CTP ⇌ CDP-1,2-dioctadecanoylglycerol + PPi  (cytosol_0)
   Genes: kb|g.250091.CDS.91

38. Phosphatidylglycerol synthase (n-C18:0) (rxn09113_c0), EC 2.7.8.5
   CDP-1,2-dioctadecanoylglycerol + Glycerol-3-phosphate ⇌ Phosphatidylglycerophosphate dioctadecanoyl + CMP  (cytosol_0)
   Genes: kb|g.250091.CDS.12 or kb|g.250091.CDS.528

39. 3-methylbutanoyl-CoA:[acyl-carrier-protein] transferase (rxn05383_c0), EC 2.3.1.0
   ACP + Isovaleryl-CoA ⇌ isovaleryl-ACP + CoA  (cytosol_0)
   Genes: kb|g.250091.CDS.266

40. 3-methylbutanoyl-ACP:malonyl-[acyl-carrier-protein] C-acyltransferase (decarboxylating) (rxn05384_c0), EC 2.3.1.0
   H+ + isovaleryl-ACP + Malonyl-acyl-carrierprotein- → 5-methyl-3-oxo-hexanoyl-ACP + ACP + CO2  (cytosol_0)
   Genes: unknown gene and kb|g.250091.CDS.263

41. 14-methyl-pentadecanoyl-ACP:[acyl-carrier-protein] transferase (rxn05456_c0), EC 2.3.1.0
   14-methyl-pentadecanoyl-ACP + CoA ⇌ ACP + fa6coa  (cytosol_0)
   Genes: kb|g.250091.CDS.266

42. isohexadecanoyl-1-acylglycerol-3-phosphate O-acyltransferase (rxn10219_c0), EC 2.3.1.51
   1-isohexadecanoyl-sn-glycerol 3-phosphate + fa6coa → 1,2-diisohexadecanoyl-sn-glycerol 3-phosphate + CoA  (cytosol_0)
   Genes: kb|g.250091.CDS.32

43. isohexadecanoyl-phosphatidate cytidylyltransferase (rxn10225_c0), EC 2.7.7.41
   1,2-diisohexadecanoyl-sn-glycerol 3-phosphate + CTP ⇌ CDP-1,2-diisohexadecanoylglycerol + PPi  (cytosol_0)
   Genes: kb|g.250091.CDS.91

44. isohexadecanoyl-CDPdiacylglycerol:sn-glycerol-3-phosphate 3-phosphatidyltransferase (rxn10264_c0), EC 2.7.8.5
   CDP-1,2-diisohexadecanoylglycerol + Glycerol-3-phosphate ⇌ Diisohexadecanoylphosphatidylglycerophosphate + CMP  (cytosol_0)
   Genes: kb|g.250091.CDS.12 or kb|g.250091.CDS.528

45. 12-methyl-tridecanoyl-ACP:[acyl-carrier-protein] transferase (rxn05455_c0), EC 2.3.1.0
   12-methyl-tridecanoyl-ACP + CoA ⇌ ACP + fa1coa  (cytosol_0)
   Genes: kb|g.250091.CDS.266

46. isotetradecanoyl-1-acylglycerol-3-phosphate O-acyltransferase (rxn10216_c0), EC 2.3.1.51
   1-isotetradecanoyl-sn-glycerol 3-phosphate + fa1coa → CoA + 1,2-diisotetradecanoyl-sn-glycerol 3-phosphate  (cytosol_0)
   Genes: kb|g.250091.CDS.32

47. isotetradecanoyl-phosphatidate cytidylyltransferase (rxn10222_c0), EC 2.7.7.41
   1,2-diisotetradecanoyl-sn-glycerol 3-phosphate + CTP ⇌ CDP-1,2-diisotetradecanoylglycerol + PPi  (cytosol_0)
   Genes: kb|g.250091.CDS.91

48. isotetradecanoyl-CDPdiacylglycerol:sn-glycerol-3-phosphate 3-phosphatidyltransferase (rxn10261_c0), EC 2.7.8.5
   Glycerol-3-phosphate + CDP-1,2-diisotetradecanoylglycerol ⇌ Diisotetradecanoylphosphatidylglycerophosphate + CMP  (cytosol_0)
   Genes: kb|g.250091.CDS.12 or kb|g.250091.CDS.528

49. 12-methyl-tetra-decanoyl-ACP:[acyl-carrier-protein] transferase (rxn05451_c0), EC 2.3.1.0
   12-methyl-tetra-decanoyl-ACP + CoA ⇌ ACP + fa4coa  (cytosol_0)
   Genes: kb|g.250091.CDS.266

50. anteisopentadecanoyl-1-acylglycerol-3-phosphate O-acyltransferase (rxn10218_c0), EC 2.3.1.51
   fa4coa + 1-anteisopentadecanoyl-sn-glycerol 3-phosphate → 1,2-dianteisopentadecanoyl-sn-glycerol 3-phosphate + CoA  (cytosol_0)
   Genes: kb|g.250091.CDS.32

51. anteisopentadecanoyl-phosphatidate cytidylyltransferase (rxn10224_c0), EC 2.7.7.41
   1,2-dianteisopentadecanoyl-sn-glycerol 3-phosphate + CTP ⇌ PPi + CDP-1,2-dianteisopentadecanoylglycerol  (cytosol_0)
   Genes: kb|g.250091.CDS.91

52. anteisopentadecanoyl-CDPdiacylglycerol:sn-glycerol-3-phosphate 3-phosphatidyltransferase (rxn10263_c0), EC 2.7.8.5
   Glycerol-3-phosphate + CDP-1,2-dianteisopentadecanoylglycerol ⇌ Dianteisopentadecanoylphosphatidylglycerophosphate + CMP  (cytosol_0)
   Genes: kb|g.250091.CDS.12 or kb|g.250091.CDS.528

53. 2-methylbutanoyl-CoA:[acyl-carrier-protein] transferase (rxn05358_c0), EC 2.3.1.0
   ACP + 2-Methylbutyryl-CoA ⇌ 2-methylbutyryl-ACP + CoA  (cytosol_0)
   Genes: kb|g.250091.CDS.266

54. 4-methyl-3-oxo-hexanoyl-ACP:malonyl-[acyl-carrier-protein] C-acyltransferase (decarboxylating) (rxn05359_c0), EC 2.3.1.0
   H+ + 2-methylbutyryl-ACP + Malonyl-acyl-carrierprotein- → 4-methyl-3-oxo-hexanoyl-ACP + ACP + CO2  (cytosol_0)
   Genes: unknown gene and kb|g.250091.CDS.263

55. tetradecanoyl-ACP:[acyl-carrier-protein] transferase (rxn05457_c0), EC 2.3.1.1
   CoA + Myristoyl-ACP ⇌ ACP + Myristoyl-CoA  (cytosol_0)
   Genes: kb|g.250091.CDS.266

56. myristoyl-1-acylglycerol-3-phosphate O-acyltransferase (rxn10212_c0), EC 2.3.1.51
   1-tetradecanoyl-sn-glycerol 3-phosphate + Myristoyl-CoA → 1,2-ditetradecanoyl-sn-glycerol 3-phosphate + CoA  (cytosol_0)
   Genes: kb|g.250091.CDS.32

57. CDP-diacylglycerol synthetase (n-C14:0) (rxn08307_c0), EC 2.7.7.41
   1,2-ditetradecanoyl-sn-glycerol 3-phosphate + CTP ⇌ CDP-1,2-ditetradecanoylglycerol + PPi  (cytosol_0)
   Genes: kb|g.250091.CDS.91

58. Phosphatidylglycerol synthase (n-C14:0) (rxn09109_c0), EC 2.7.8.5
   CDP-1,2-ditetradecanoylglycerol + Glycerol-3-phosphate ⇌ Phosphatidylglycerophosphate ditetradecanoyl + CMP  (cytosol_0)
   Genes: kb|g.250091.CDS.12 or kb|g.250091.CDS.528

59. 15-methyl-hexa-decanoyl-ACP:[acyl-carrier-protein] transferase (rxn05454_c0), EC 2.3.1.0
   15-methyl-hexa-decanoyl-ACP + CoA ⇌ ACP + fa11coa  (cytosol_0)
   Genes: kb|g.250091.CDS.266

60. isoheptadecanoyl-1-acylglycerol-3-phosphate O-acyltransferase (rxn10214_c0), EC 2.3.1.51
   fa11coa + 1-isoheptadecanoyl-sn-glycerol 3-phosphate → 1,2-diisoheptadecanoyl-sn-glycerol 3-phosphate + CoA  (cytosol_0)
   Genes: kb|g.250091.CDS.32

61. isoheptadecanoyl-phosphatidate cytidylyltransferase (rxn10220_c0), EC 2.7.7.41
   1,2-diisoheptadecanoyl-sn-glycerol 3-phosphate + CTP ⇌ CDP-1,2-diisoheptadecanoylglycerol + PPi  (cytosol_0)
   Genes: kb|g.250091.CDS.91

62. isoheptadecanoyl-CDPdiacylglycerol:sn-glycerol-3-phosphate 3-phosphatidyltransferase (rxn10259_c0), EC 2.7.8.5
   CDP-1,2-diisoheptadecanoylglycerol + Glycerol-3-phosphate ⇌ Diisoheptadecanoylphosphatidylglycerophosphate + CMP  (cytosol_0)
   Genes: kb|g.250091.CDS.12 or kb|g.250091.CDS.528

63. 4-methyl-3-oxo-hexanoyl-ACP:NADP+ oxidoreductase (rxn05360_c0), EC 1.1.1.0
   4-methyl-3-oxo-hexanoyl-ACP + H+ + NADPH ⇌ NADP + 4-methyl-3-hydroxy-hexanoyl-ACP  (cytosol_0)
   Genes: kb|g.250091.CDS.1167 or kb|g.250091.CDS.801 or kb|g.250091.CDS.589 or kb|g.250091.CDS.590 or kb|g.250091.CDS.265 or kb|g.250091.CDS.19 or kb|g.250091.CDS.542 or kb|g.250091.CDS.423 or kb|g.250091.CDS.1247 or kb|g.250091.CDS.1271 or kb|g.250091.CDS.593 or kb|g.250091.CDS.453 or kb|g.250091.CDS.865 or kb|g.250091.CDS.492 or kb|g.250091.CDS.645

64. 5-methyl-3-oxo-hexanoyl-ACP:NADP+ oxidoreductase (rxn05385_c0), EC 1.1.1.0
   5-methyl-3-oxo-hexanoyl-ACP + H+ + NADPH ⇌ NADP + 5-methyl-3-hydroxy-hexanoyl-ACP  (cytosol_0)
   Genes: kb|g.250091.CDS.1167 or kb|g.250091.CDS.801 or kb|g.250091.CDS.589 or kb|g.250091.CDS.590 or kb|g.250091.CDS.265 or kb|g.250091.CDS.19 or kb|g.250091.CDS.542 or kb|g.250091.CDS.423 or kb|g.250091.CDS.1247 or kb|g.250091.CDS.1271 or kb|g.250091.CDS.593 or kb|g.250091.CDS.453 or kb|g.250091.CDS.865 or kb|g.250091.CDS.492 or kb|g.250091.CDS.645

65. 4-methyl-3-oxo-pentanoyl-ACP:NADP+ oxidoreductase (rxn05410_c0), EC 1.1.1.0
   H+ + 4-methyl-3-oxo-pentanoyl-ACP + NADPH ⇌ NADP + 4-methyl-3-hydroxy-pentanoyl-ACP  (cytosol_0)
   Genes: kb|g.250091.CDS.1167 or kb|g.250091.CDS.801 or kb|g.250091.CDS.589 or kb|g.250091.CDS.590 or kb|g.250091.CDS.265 or kb|g.250091.CDS.19 or kb|g.250091.CDS.542 or kb|g.250091.CDS.423 or kb|g.250091.CDS.1247 or kb|g.250091.CDS.1271 or kb|g.250091.CDS.593 or kb|g.250091.CDS.453 or kb|g.250091.CDS.865 or kb|g.250091.CDS.492 or kb|g.250091.CDS.645

66. 12-methyl-3-oxo-tridecanoyl-ACP:NADP+ oxidoreductase (rxn05426_c0), EC 1.1.1.0
   12-methyl-3-oxo-tridecanoyl-ACP + H+ + NADPH ⇌ NADP + 12-methyl-3-hydroxy-tridecanoyl-ACP  (cytosol_0)
   Genes: kb|g.250091.CDS.1167 or kb|g.250091.CDS.801 or kb|g.250091.CDS.589 or kb|g.250091.CDS.590 or kb|g.250091.CDS.265 or kb|g.250091.CDS.19 or kb|g.250091.CDS.542 or kb|g.250091.CDS.423 or kb|g.250091.CDS.1247 or kb|g.250091.CDS.1271 or kb|g.250091.CDS.593 or kb|g.250091.CDS.453 or kb|g.250091.CDS.865 or kb|g.250091.CDS.492 or kb|g.250091.CDS.645

67. NCAIR synthetase and NCAIR mutase (rxn05229_c0)
   ATP + AIR + H2CO3 → 5'-Phosphoribosyl-4-carboxy-5-aminoimidazole + H+ + Phosphate + ADP  (cytosol_0)
   Genes: kb|g.250091.CDS.1208 and kb|g.250091.CDS.1207

68. 3-Oxooctodecanoyl-ACP:malonyl-[acyl-carrier-protein] C-acyltransferase (decarboxylating) (rxn05460_c0), EC 2.3.1.0
   H+ + hexadecanoyl-acp + Malonyl-acyl-carrierprotein- → ACP + CO2 + 3-Oxooctodecanoyl-ACP  (cytosol_0)
   Genes: unknown gene and kb|g.250091.CDS.263

69. 3-Hydroxyoctodecanoyl-ACP:NADP+ oxidoreductase (rxn05461_c0), EC 1.1.1.0
   H+ + 3-Oxooctodecanoyl-ACP + NADPH ⇌ NADP + 3-Hydroxyoctodecanoyl-ACP  (cytosol_0)
   Genes: kb|g.250091.CDS.1167 or kb|g.250091.CDS.801 or kb|g.250091.CDS.589 or kb|g.250091.CDS.590 or kb|g.250091.CDS.265 or kb|g.250091.CDS.19 or kb|g.250091.CDS.542 or kb|g.250091.CDS.423 or kb|g.250091.CDS.1247 or kb|g.250091.CDS.1271 or kb|g.250091.CDS.593 or kb|g.250091.CDS.453 or kb|g.250091.CDS.865 or kb|g.250091.CDS.492 or kb|g.250091.CDS.645

70. NAD kinase (dTTP) (rxn10060_c0), EC 2.7.1.23
   TTP + NAD ⇌ NADP + dTDP  (cytosol_0)
   Genes: kb|g.250091.CDS.335

71. 12-methyl-trans-tetra-dec-2-enoyl-ACP:NAD+ oxidoreductase (A-specific) (rxn05437_c0), EC 1.3.1.0
   H+ + NADH + 12-methyl-trans-tetra-dec-2-enoyl-ACP → 12-methyl-tetra-decanoyl-ACP + NAD  (cytosol_0)
   Genes: kb|g.250091.CDS.17

72. 12-methyl-tetra-decanoyl-ACP:malonyl-[acyl-carrier-protein] C-acyltransferase (decarboxylating) (rxn05379_c0), EC 2.3.1.0
   12-methyl-tetra-decanoyl-ACP + H+ + Malonyl-acyl-carrierprotein- → ACP + CO2 + 14-methyl-3-oxo-hexa-decanoyl-ACP  (cytosol_0)
   Genes: unknown gene and kb|g.250091.CDS.263

73. 14-methyl-3-oxo-hexa-decanoyl-ACP:NADP+ oxidoreductase (rxn05380_c0), EC 1.1.1.0
   H+ + 14-methyl-3-oxo-hexa-decanoyl-ACP + NADPH ⇌ 14-methyl-3-hydroxy-hexa-decanoyl-ACP + NADP  (cytosol_0)
   Genes: kb|g.250091.CDS.1167 or kb|g.250091.CDS.801 or kb|g.250091.CDS.589 or kb|g.250091.CDS.590 or kb|g.250091.CDS.265 or kb|g.250091.CDS.19 or kb|g.250091.CDS.542 or kb|g.250091.CDS.423 or kb|g.250091.CDS.1247 or kb|g.250091.CDS.1271 or kb|g.250091.CDS.593 or kb|g.250091.CDS.453 or kb|g.250091.CDS.865 or kb|g.250091.CDS.492 or kb|g.250091.CDS.645

74. myristoyl-lipoteichoic acid synthesis (n=24), linked, N-acetylglucosamine substituted (rxn10308_c0), EC 2.7.8.-
   Myristoyllipoteichoic acid (n=24), linked, unsubstituted + 24 UDP-N-acetylglucosamine ⇌ 24 UDP + Myristoyllipoteichoic acid (n=24), linked, N-acetyl-D-glucosamine  (cytosol_0)
   Genes: kb|g.250091.CDS.359

75. FACOAL150(ISO) (rxn05249_c0), EC 6.2.1.3
   H+ + ATP + CoA + fa3 → AMP + PPi + fa3coa  (cytosol_0)
   Genes: kb|g.250091.CDS.800

76. Undecaprenyl-diphospho-N-acetylmuramoyl-(N-acetylglucosamine)- (rxn03409_c0), EC 6.3.1.2
   ATP + NH3 + Undecaprenyl-diphospho-N-acetylmuramoyl--N-acetylglucosamine-L-ala-D-glu-meso-2-6-diaminopimeloyl-D-ala-D-ala → H+ + Phosphate + Undecaprenyl-diphospho-N-acetylmuramoyl-(N-acetylglucosamine)-L-alanyl-D-glutaminyl-meso-2,6-diaminopimeloyl-D-alanyl-D-alanine + ADP  (cytosol_0)
   Genes: kb|g.250091.CDS.996

77. Protein biosynthesis (rxn13782_c0)
   → Protein biosynthesis  (cytosol_0)
   Genes: kb|g.250091.CDS.1010 and kb|g.250091.CDS.168 and kb|g.250091.CDS.169 and unknown gene and kb|g.250091.CDS.164 and kb|g.250091.CDS.154 and (kb|g.250091.CDS.705 or kb|g.250091.CDS.15) and kb|g.250091.CDS.166 and kb|g.250091.CDS.155 and kb|g.250091.CDS.156 and unknown genes and kb|g.250091.CDS.14 and kb|g.250091.CDS.329 and kb|g.250091.CDS.231 and kb|g.250091.CDS.117 and kb|g.250091.CDS.147 and unknown gene and kb|g.250091.CDS.160 and kb|g.250091.CDS.95 and unknown gene and kb|g.250091.CDS.177 and kb|g.250091.CDS.230 and unknown genes and kb|g.250091.CDS.171 and kb|g.250091.CDS.218 and (kb|g.250091.CDS.1083 or kb|g.250091.CDS.1084) and kb|g.250091.CDS.182 and unknown gene and kb|g.250091.CDS.157 and kb|g.250091.CDS.183 and kb|g.250091.CDS.142 and unknown genes and kb|g.250091.CDS.228 and kb|g.250091.CDS.565 and kb|g.250091.CDS.176 and kb|g.250091.CDS.153 and unknown genes and kb|g.250091.CDS.161 and kb|g.250091.CDS.162 and kb|g.250091.CDS.1097 and kb|g.250091.CDS.146 and unknown gene and kb|g.250091.CDS.158 and unknown gene and kb|g.250091.CDS.167 and unknown gene and kb|g.250091.CDS.170 and kb|g.250091.CDS.1085 and kb|g.250091.CDS.1081 and unknown genes and kb|g.250091.CDS.704 and kb|g.250091.CDS.140 and kb|g.250091.CDS.165 and kb|g.250091.CDS.80 and kb|g.250091.CDS.151 and kb|g.250091.CDS.159 and unknown genes and kb|g.250091.CDS.178 and kb|g.250091.CDS.967 and kb|g.250091.CDS.143 and kb|g.250091.CDS.1219 and kb|g.250091.CDS.150 and unknown genes and kb|g.250091.CDS.1223 and kb|g.250091.CDS.180 and kb|g.250091.CDS.116

78. anteisoheptadecanoyl-lipoteichoic acid synthesis (n=24), linked, N-acetylglucosamine substituted (rxn10311_c0), EC 2.7.8.-
   24 UDP-N-acetylglucosamine + Anteisoheptadecanoyllipoteichoic acid (n=24), linked, unsubstituted ⇌ 24 UDP + Anteisoheptadecanoyllipoteichoic acid (n=24), linked, N-acetyl-D-glucosamine  (cytosol_0)
   Genes: kb|g.250091.CDS.359

79. trans-Octodec-2-enoyl-ACP:NAD+ oxidoreductase (A-specific) (rxn05464_c0), EC 1.3.1.0
   H+ + NADH + trans-Octodec-2-enoyl-ACP → Octodecanoyl-ACP + NAD  (cytosol_0)
   Genes: kb|g.250091.CDS.17

80. 2-Acetolactate carboxy-lyase (rxn02113_c0), EC 4.1.1.5
   H+ + ALCTT → CO2 + ACTN  (cytosol_0)
   Genes: kb|g.250091.CDS.340

81. DNA replication (rxn13783_c0)
   → DNA replication  (cytosol_0)
   Genes: unknown genes and kb|g.250091.CDS.1127 and unknown genes and kb|g.250091.CDS.407 and unknown gene and (kb|g.250091.CDS.969 or kb|g.250091.CDS.1150) and kb|g.250091.CDS.327 and unknown gene and kb|g.250091.CDS.1008 and unknown genes and kb|g.250091.CDS.1006 and kb|g.250091.CDS.989 and kb|g.250091.CDS.818 and kb|g.250091.CDS.857 and kb|g.250091.CDS.990 and unknown genes and kb|g.250091.CDS.1089 and unknown gene

82. 13-methyl-trans-tetra-dec-2-enoyl-ACP:NAD+ oxidoreductase (A-specific) (rxn05443_c0), EC 1.3.1.0
   H+ + NADH + 13-methyl-trans-tetra-dec-2-enoyl-ACP → 13-methyl-tetra-decanoyl-ACP + NAD  (cytosol_0)
   Genes: kb|g.250091.CDS.17

83. 13-methyl-tetra-decanoyl-ACP:malonyl-[acyl-carrier-protein] C-acyltransferase (decarboxylating) (rxn05404_c0), EC 2.3.1.0
   13-methyl-tetra-decanoyl-ACP + H+ + Malonyl-acyl-carrierprotein- → 15-methyl-3-oxo-hexa-decanoyl-ACP + ACP + CO2  (cytosol_0)
   Genes: unknown gene and kb|g.250091.CDS.263

84. 15-methyl-3-oxo-hexa-decanoyl-ACP:NADP+ oxidoreductase (rxn05405_c0), EC 1.1.1.0
   15-methyl-3-oxo-hexa-decanoyl-ACP + H+ + NADPH ⇌ NADP + 15-methyl-3-hydroxy-hexa-decanoyl-ACP  (cytosol_0)
   Genes: kb|g.250091.CDS.1167 or kb|g.250091.CDS.801 or kb|g.250091.CDS.589 or kb|g.250091.CDS.590 or kb|g.250091.CDS.265 or kb|g.250091.CDS.19 or kb|g.250091.CDS.542 or kb|g.250091.CDS.423 or kb|g.250091.CDS.1247 or kb|g.250091.CDS.1271 or kb|g.250091.CDS.593 or kb|g.250091.CDS.453 or kb|g.250091.CDS.865 or kb|g.250091.CDS.492 or kb|g.250091.CDS.645

85. 1-octadec-7-enoyl-sn-glycerol 3-phosphate O-acyltransferase (n-C18:1) (rxn08089_c0), EC 2.3.1.51
   1-octadec-11-enoyl-sn-glycerol 3-phosphate + Octadecenoyl-ACP → ACP + 1,2-dioctadec-11-enoyl-sn-glycerol 3-phosphate  (cytosol_0)
   Genes: kb|g.250091.CDS.32

86. CDP-diacylglycerol synthetase (n-C18:1) (rxn08312_c0), EC 2.7.7.41
   1,2-dioctadec-11-enoyl-sn-glycerol 3-phosphate + CTP ⇌ CDP-1,2-dioctadec-11-enoylglycerol + PPi  (cytosol_0)
   Genes: kb|g.250091.CDS.91

87. Phosphatidylglycerol synthase (n-C18:1) (rxn09114_c0), EC 2.7.8.5
   CDP-1,2-dioctadec-11-enoylglycerol + Glycerol-3-phosphate ⇌ Phosphatidylglycerophosphate dioctadec-11-enoyl + CMP  (cytosol_0)
   Genes: kb|g.250091.CDS.12 or kb|g.250091.CDS.528

88. 6-methyl-trans-oct-2-enoyl-ACP:NAD+ oxidoreductase (A-specific) (rxn05434_c0), EC 1.3.1.0
   H+ + NADH + 6-methyl-trans-oct-2-enoyl-ACP → 6-methyl-octanoyl-ACP + NAD  (cytosol_0)
   Genes: kb|g.250091.CDS.17

89. 6-methyl-octanoyl-ACP:malonyl-[acyl-carrier-protein] C-acyltransferase (decarboxylating) (rxn05367_c0), EC 2.3.1.0
   H+ + 6-methyl-octanoyl-ACP + Malonyl-acyl-carrierprotein- → ACP + CO2 + 8-methyl-3-oxo-decanoyl-ACP  (cytosol_0)
   Genes: unknown gene and kb|g.250091.CDS.263

90. 8-methyl-3-oxo-decanoyl-ACP:NADP+ oxidoreductase (rxn05368_c0), EC 1.1.1.0
   H+ + 8-methyl-3-oxo-decanoyl-ACP + NADPH ⇌ NADP + 8-methyl-3-hydroxy-decanoyl-ACP  (cytosol_0)
   Genes: kb|g.250091.CDS.1167 or kb|g.250091.CDS.801 or kb|g.250091.CDS.589 or kb|g.250091.CDS.590 or kb|g.250091.CDS.265 or kb|g.250091.CDS.19 or kb|g.250091.CDS.542 or kb|g.250091.CDS.423 or kb|g.250091.CDS.1247 or kb|g.250091.CDS.1271 or kb|g.250091.CDS.593 or kb|g.250091.CDS.453 or kb|g.250091.CDS.865 or kb|g.250091.CDS.492 or kb|g.250091.CDS.645

91. succinate dehyrdogenase (rxn10126_c0)
   Ubiquinone-8 + FADH2 → FAD + Ubiquinol-8  (cytosol_0)
   Genes: kb|g.250091.CDS.840 and kb|g.250091.CDS.839

92. 1-tetradecanoyl-sn-glycerol 3-phosphate O-acyltransferase (n-C12:0) (rxn08083_c0), EC 2.3.1.51
   1-dodecanoyl-sn-glycerol 3-phosphate + Dodecanoyl-ACP → 1,2-didodecanoyl-sn-glycerol 3-phosphate + ACP  (cytosol_0)
   Genes: kb|g.250091.CDS.32